AGORA 1.03 Clostridium viride DSM 6836: Biotin metabolism
Organism: Clostridium viride DSM 6836
4 reactions and 6 genes.

1. adenosylmethionine-8-amino-7-oxononanoate transaminase (AMAOTr), EC 2.6.1.62
   8-Amino-7-oxononanoate + S-Adenosyl-L-methionine ⇌ S-Adenosyl-4-methylthio-2-oxobutanoate + 7,8-Diaminononanoate  (cytosol)
   Genes: g.240353.CDS.1780

2. dethiobiotin synthase (DBTS), EC 6.3.3.3
   ATP + CO2 + 7,8-Diaminononanoate → ADP + Dethiobiotin + 3 H+ + phosphate  (cytosol)
   Genes: g.240353.CDS.1010

3. Biotin synthase (BTS4), EC 2.8.1.6
   S-Adenosyl-L-methionine + Dethiobiotin + Sulfur → Biotin + 5-Deoxyadenosine + H+ + L-methionine  (cytosol)
   Genes: g.240353.CDS.1143

4. biotin-carboxyl-carrier-protein:carbon-dioxide ligase (ADP-forming) (BTNCLi)
   Holocarboxylase (biotin covalent bound to Lys residue of apoC) + ATP + Bicarbonate → ADP + Carboxybiotin-carboxyl-carrier protein + H+ + phosphate  (cytosol)
   Genes: unknown gene and g.240353.CDS.2037 and g.240353.CDS.1384 and g.240353.CDS.1441